lane122s000516_shovill (franciscozorrilla/soil_auxo): Propanoate metabolism
Organism: an organism or community that the file does not name
3 reactions and 3 genes.
The model file names no subsystems; reactions are grouped by the subsystem or pathway that their identifiers have in BiGG, VMH, KEGG or MetaCyc, so a group may be only a fragment of its pathway.

- ATP + CoA + Propionate (n-C3:0) -> AMP + Propanoyl-CoA + Diphosphate in the cytosol. Acetyl-CoA synthase (propionate) (EC 6.2.1.17), encoded by contig00002_499.
- ATP + Bicarbonate + Propanoyl-CoA -> ADP + H+ + (S)-Methylmalonyl-CoA + Phosphate in the cytosol. Propionyl-CoA carboxylase (EC 6.4.1.3), encoded by contig00001_412 or contig00002_121.
- CoA + (S)-Methylmalonate semialdehyde + NAD+ -> CO2 + NADH + Propanoyl-CoA in the cytosol. (S)-Methylmalonate semialdehyde:NAD+ oxidoreductase (CoA-propanoylating) (EC 1.2.1.27), no gene assigned.